GCF_964248195.1 (pascalaldo/bigg_models_data): Methionine Metabolism
Organism: an organism or community that the file does not name
19 reactions and 24 genes.
The model file names no subsystems; reactions are grouped by the subsystem or pathway that their identifiers have in BiGG, VMH, KEGG or MetaCyc, so a group may be only a fragment of its pathway.

1. Homoserine O trans acetylase, EC 2.3.1.31
   Acetyl-CoA + L-Homoserine -> O Acetyl L homoserine + CoA  (cytosol)
   Genes: CLOINNGCF_964248195_08985 or CLOINNGCF_964248195_09405
   Rhea 13701, 13702; KEGG R01776; MetaNetX MNXR100736

2. O acetylhomoserine  thiol  lyase, EC 2.5.1.49
   O Acetyl L homoserine + Methanethiol -> Acetate + H+ + L-Methionine  (cytosol)
   Genes: CLOINNGCF_964248195_08990 and CLOINNGCF_964248195_19520
   Rhea 10048, 10049; KEGG R00651; MetaNetX MNXR95634

3. Methionine adenosyltransferase, EC 2.5.1.6
   ATP + H2O + L-Methionine -> S-Adenosyl-L-methionine + Phosphate + Diphosphate  (cytosol)
   Genes: CLOINNGCF_964248195_05755 or CLOINNGCF_964248195_15170 or CLOINNGCF_964248195_16140
   Rhea 21080, 21081; KEGG R00177; MetaNetX MNXR101407

4. Homocysteine S-methyltransferase, EC 2.1.1.10
   S-Adenosyl-L-methionine + L-Homocysteine -> S-Adenosyl-L-homocysteine + H+ + L-Methionine  (cytosol)
   Genes: CLOINNGCF_964248195_16745 or CLOINNGCF_964248195_19600
   Rhea 21820, 21821; KEGG R00650; MetaNetX MNXR100577

5. S-adenosylhomocysteine nucleosidase, EC 3.2.2.9
   S-Adenosyl-L-homocysteine + H2O -> Adenine + S-Ribosyl-L-homocysteine  (cytosol)
   Genes: CLOINNGCF_964248195_00705 or CLOINNGCF_964248195_02930
   Rhea 17805, 17806; KEGG R00194; MetaNetX MNXR95625

6. S-ribosylhomocysteine cleavage enzyme, EC 4.4.1.21
   S-Ribosyl-L-homocysteine -> 4,5-dihydroxy-2,3-pentanedione + L-Homocysteine  (cytosol)
   Genes: CLOINNGCF_964248195_10200
   Rhea 17753, 17754; KEGG R01291; MetaNetX MNXR104026

7. 4,5-dihydroxy-2,3-pentanedione cyclization (spontaneous)
   4,5-dihydroxy-2,3-pentanedione -> (2R,4S)-2-methyl-2,4-dihydroxydihydrofuran-3-one  (cytosol)
   Genes: none (spontaneous)
   Rhea 35155, 35156; MetaNetX MNXR97442

8. (2R,4S)-2-methyl-2,3,3,4-tetrahydroxytetrahydrofuran synthesis (spontaneous)
   H2O + (2R,4S)-2-methyl-2,4-dihydroxydihydrofuran-3-one -> (2R,4S)-2-methyl-2,3,3,4-tetrahydroxytetrahydrofuran  (cytosol)
   Genes: none (spontaneous)
   Rhea 35159, 35160; MetaNetX MNXR101756

9. Adenosylhomocysteinase, EC 3.3.1.1
   S-Adenosyl-L-homocysteine + H2O <-> Adenosine + L-Homocysteine  (cytosol)
   Genes: CLOINNGCF_964248195_02930
   Rhea 21708, 21709; KEGG R00192; MetaNetX MNXR95492

10. Methionine synthase, EC 2.1.1.13
   5-Methyltetrahydrofolate + L-Homocysteine -> H+ + L-Methionine + 5,6,7,8-Tetrahydrofolate  (cytosol)
   Genes: CLOINNGCF_964248195_03160 or CLOINNGCF_964248195_16740 or CLOINNGCF_964248195_16745
   Rhea 11172, 11173; KEGG R00946; MetaNetX MNXR101481

11. Methionine oxidation (spontaneous)
   Hydrogen peroxide + L-Methionine -> H2O + L-Methionine Sulfoxide  (cytosol)
   Genes: none (spontaneous)
   MetaNetX MNXR101479

12. L-methionine-S-oxide reductase, EC 1.8.4.13, 1.8.4.14
   L-Methionine Sulfoxide + Reduced thioredoxin -> H2O + L-Methionine + Oxidized thioredoxin  (cytosol)
   Genes: CLOINNGCF_964248195_03405 or CLOINNGCF_964248195_09710 or CLOINNGCF_964248195_14035 or CLOINNGCF_964248195_14305 or (CLOINNGCF_964248195_03405 and CLOINNGCF_964248195_09710) or (CLOINNGCF_964248195_03405 and CLOINNGCF_964248195_11230) or (CLOINNGCF_964248195_03405 and CLOINNGCF_964248195_14035) or (CLOINNGCF_964248195_09710 and CLOINNGCF_964248195_14305) or (CLOINNGCF_964248195_11230 and CLOINNGCF_964248195_14305)
   KEGG R02025; MetaNetX MNXR101484

13. Methionine oxidation 2 (spontaneous)
   Hydrogen peroxide + L-Methionine -> H2O + L-methionine-R-sulfoxide  (cytosol)
   Genes: none (spontaneous)
   MetaNetX MNXR138590

14. L-methionine-R-sulfoxide reductase, EC 1.8.4.14
   L-methionine-R-sulfoxide + Reduced thioredoxin -> H2O + L-Methionine + Oxidized thioredoxin  (cytosol)
   Genes: CLOINNGCF_964248195_03405 or CLOINNGCF_964248195_09710 or CLOINNGCF_964248195_14035 or CLOINNGCF_964248195_14305 or (CLOINNGCF_964248195_03405 and CLOINNGCF_964248195_09710) or (CLOINNGCF_964248195_03405 and CLOINNGCF_964248195_11230) or (CLOINNGCF_964248195_09710 and CLOINNGCF_964248195_14305) or (CLOINNGCF_964248195_11230 and CLOINNGCF_964248195_14305)
   KEGG R07608; MetaNetX MNXR138594

15. O-succinylhomoserine lyase (H2S), EC 2.5.1.-, 2.5.1.48
   Hydrogen sulfide + O-Succinyl-L-homoserine <-> H+ + L-Homocysteine + Succinate  (cytosol)
   Genes: CLOINNGCF_964248195_09405
   Rhea 27826, 27827; KEGG R01288; MetaNetX MNXR104382

16. O acetylhomoserine  thiol  lyase, EC 2.5.1.49
   O Acetyl L homoserine + Hydrogen sulfide -> Acetate + H+ + L-Homocysteine  (cytosol)
   Genes: CLOINNGCF_964248195_08990 or CLOINNGCF_964248195_09405
   Rhea 27822, 27823; KEGG R01287; MetaNetX MNXR95631

17. Homoserine O-succinyltransferase, EC 2.3.1.46
   L-Homoserine + Succinyl-CoA -> CoA + O-Succinyl-L-homoserine  (cytosol)
   Genes: CLOINNGCF_964248195_08985
   Rhea 22008, 22009; KEGG R01777; MetaNetX MNXR100741

18. O-succinylhomoserine lyase (L-cysteine), EC 2.5.1.48
   L-Cysteine + O-Succinyl-L-homoserine -> L-Cystathionine + H+ + Succinate  (cytosol)
   Genes: CLOINNGCF_964248195_08990 or CLOINNGCF_964248195_09405
   Rhea 20397, 20398; KEGG R03260; MetaNetX MNXR104380

19. Cystathionine b-lyase, EC 4.4.1.8
   L-Cystathionine + H2O -> L-Homocysteine + Ammonium + Pyruvate  (cytosol)
   Genes: CLOINNGCF_964248195_00240 or CLOINNGCF_964248195_03365 or CLOINNGCF_964248195_05805 or CLOINNGCF_964248195_18015 or CLOINNGCF_964248195_19545
   Rhea 13965, 13966; KEGG R01286; MetaNetX MNXR96469